Cardiolipin Biosynthesis CL(12:0/15:0/15:0/22:1(11Z)) (PW006810)

Organism: Saccharomyces cerevisiae S288C
Source: YMDB

Proteins
Probable 1-acyl-sn-glycerol-3-phosphate acyltransferase (SLC1, YDL052C, P33333); Glycerol-3-phosphate O-acyltransferase 1 (GPT1, YBL011W, P32784); Glycerol-3-phosphate O-acyltransferase 2 (GPT2, YKR067W, P36148); Lysophospholipid acyltransferase (ALE1, YOR175C, Q08548); CDP-diacylglycerol--glycerol-3-phosphate 3-phosphatidyltransferase (PGS1, YCL004W, P25578); Phosphatidate cytidylyltransferase (CDS1, YBR029C, P38221); Cardiolipin synthase (CRD1, YDL142C, Q07560); Lipase 5 (TGL5, YOR081C, Q12043); Lipase 4 (TGL4, YKR089C, P36165); Phosphatidylglycerophosphatase GEP4, mitochondrial (GEP4, YHR100C, P38812); Taz1p (N1NWI7); Cld1p (N1P9W4); Mitochondrial distribution and morphology protein 35 (MDM35, YKL053C-A, O60200); Mitochondrial distribution and morphology protein 10 (MDM10, YAL010C, P18409); Maintenance of mitochondrial morphology protein 1 (MMM1, YLL006W, P41800); Mitochondrial distribution and morphology protein 34 (MDM34, YGL219C, P53083); Phosphatidate cytidylyltransferase, mitochondrial (TAM41, YGR046W, P53230); Protein UPS1, mitochondrial (UPS1, YLR193C, Q05776); Lysophosphatidic acid:oleoyl-CoA acyltransferase 1 (LOA1, YPR139C, Q06508); Mitochondrial distribution and morphology protein 12 (MDM12, YOL009C, Q92328)

Metabolites
Coenzyme A; Glycerol 3-phosphate; Pyrophosphate; LPA(16:0/0:0); Cytidine triphosphate; Palmityl-CoA; Dihydroxyacetone phosphate; Cytidine monophosphate; NADPH; NADP; hexadec-2-enoyl-CoA; palmitoyl-CoA; hydron; water; phosphate; PA(16:0/16:1(9Z)); CL(12:0/15:0/15:0/22:1(11Z)); 1-MLCL(0:0/12:0/15:0/15:0); 2-MLCL(12:0/15:0/15:0/0:0); CDP-DG(12:0/15:0); CDP-DG(16:0/16:0); PA(12:0/15:0); PGP(16:0/16:0); PG(16:0/16:0); Glycerone phosphate

Reactions of these enzymes among the pathway's metabolites
1. CDP-DG(16:0/16:0) + Glycerol 3-phosphate => PGP(16:0/16:0) + hydron + Cytidine monophosphate; enzyme: CDP-diacylglycerol--glycerol-3-phosphate 3-phosphatidyltransferase (PGS1)
2. PGP(16:0/16:0) + water => phosphate + PG(16:0/16:0); enzyme: Phosphatidylglycerophosphatase GEP4, mitochondrial (GEP4)
3. PG(16:0/16:0) + CDP-DG(16:0/16:0) => Cytidine monophosphate + Hydrogen Ion + CL(12:0/15:0/15:0/22:1(11Z)); enzyme: Cardiolipin synthase (CRD1)
4. CL(12:0/15:0/15:0/22:1(11Z)) => 1-MLCL(0:0/12:0/15:0/15:0); enzyme: Cld1p (N1P9W4)
5. PA(12:0/15:0) + Hydrogen Ion + Cytidine triphosphate => Pyrophosphate + CDP-DG(12:0/15:0); enzyme: Phosphatidate cytidylyltransferase (CDS1), Phosphatidate cytidylyltransferase, mitochondrial (TAM41)
6. CDP-DG(12:0/15:0) + Glycerol 3-phosphate => PGP(16:0/16:0) + Hydrogen Ion + Cytidine monophosphate; enzyme: CDP-diacylglycerol--glycerol-3-phosphate 3-phosphatidyltransferase (PGS1)
7. 2-MLCL(12:0/15:0/15:0/0:0) => CL(12:0/15:0/15:0/22:1(11Z)); enzyme: Taz1p (N1NWI7)